28128.0 (lanl/friendlyNets): Phenylalanine, tyrosine and tryptophan biosynthesis
Organism: Prevotella corporis
14 reactions and 10 genes.
The model file names no subsystems; reactions are grouped by the subsystem or pathway that their identifiers have in BiGG, VMH, KEGG or MetaCyc, so a group may be only a fragment of its pathway.

1. ATP:shikimate 3-phosphotransferase, EC 2.7.1.71
   Shikimate + ATP -> 3-phosphoshikimate + ADP + H+  (cytosol)
   Genes: WP_060940294.1

2. Phosphoenolpyruvate:3-phosphoshikimate 5-O-(1-carboxyvinyl)-transferase, EC 2.5.1.19
   Phosphoenolpyruvate + 3-phosphoshikimate <-> Phosphate + 5-O--1-Carboxyvinyl-3-phosphoshikimate  (cytosol)
   Genes: WP_060939974.1

3. 5-O-(1-Carboxyvinyl)-3-phosphoshikimate phosphate-lyase (chorismate-forming), EC 4.2.3.5
   5-O--1-Carboxyvinyl-3-phosphoshikimate -> Phosphate + Chorismate  (cytosol)
   Genes: WP_060940191.1

4. Chorismate pyruvate-lyase (amino-accepting), EC 4.1.3.27
   L-Glutamine + Chorismate -> Anthranilate + Pyruvate + L-Glutamate + H+  (cytosol)
   Genes: WP_028901573.1

5. Chorismate pyruvatemutase, EC 5.4.99.5
   Chorismate -> Prephenate  (cytosol)
   Genes: WP_060940244.1

6. Prephenate:NAD+ oxidoreductase(decarboxylating), EC 1.3.1.12
   Prephenate + NAD -> p-hydroxyphenylpyruvate + NADH + CO2  (cytosol)
   Genes: WP_060939974.1

7. prephenate hydro-lyase (decarboxylating; phenylpyruvate-forming), EC 4.2.1.51, 4.2.1.91
   H+ + Prephenate -> Phenylpyruvate + H2O + CO2  (cytosol)
   Genes: WP_060940244.1

8. chorismate pyruvate-lyase (amino-accepting; anthranilate-forming), EC 4.1.3.27
   NH3 + Chorismate -> H2O + Pyruvate + H+ + Anthranilate  (cytosol)
   Genes: WP_028901573.1

9. Shikimate:NADP+ 3-oxidoreductase, EC 1.1.1.25, 1.1.1.282
   NADP + Shikimate <-> 3-Dehydroshikimate + NADPH + H+  (cytosol)
   Genes: WP_060940110.1

10. N-(5-Phospho-beta-D-ribosyl)anthranilate ketol-isomerase, EC 5.3.1.24
   N-5-phosphoribosyl-anthranilate <-> 1-(2-carboxyphenylamino)-1-deoxyribulose 5-phosphate  (cytosol)
   Genes: WP_025875427.1

11. 1-(2-Carboxyphenylamino)-1-deoxy-D-ribulose-5-phosphate carboxy-lyase(cyclizing), EC 4.1.1.48
   H+ + 1-(2-carboxyphenylamino)-1-deoxyribulose 5-phosphate -> Indoleglycerol phosphate + H2O + CO2  (cytosol)
   Genes: WP_028901572.1

12. Phosphoenolpyruvate:D-erythrose-4-phosphate C-(1-carboxyvinyl)transferase (phosphate hydrolysing, 2-carboxy-2-oxoethyl-forming), EC 2.5.1.54, 4.1.2.15
   H2O + Phosphoenolpyruvate + D-Erythrose4-phosphate -> Phosphate + DAHP  (cytosol)
   Genes: WP_060940244.1

13. 2-Dehydro-3-deoxy-D-arabino-heptonate 7-phosphate phosphate-lyase (cyclyzing), EC 4.2.3.4
   DAHP -> 5-Dehydroquinate + Phosphate  (cytosol)
   Genes: WP_060940765.1

14. 3-Dehydroquinate hydro-lyase, EC 4.2.1.10
   5-Dehydroquinate -> H2O + 3-Dehydroshikimate  (cytosol)
   Genes: WP_060940688.1